AGORA2 Streptococcus mutans 66 2A: Purine catabolism
Organism: Streptococcus mutans 66 2A
15 reactions and 17 genes.

- 5-amino-1-(5-phospho-D-ribosyl)imidazole-4-carboxylate + proton -> 5-amino-1-(5-phospho-D-ribosyl)imidazole + Carbon dioxide in the cytosol. 5aizc decarboxylase (EC 4.1.1.21), encoded by (SMU94_RS08310 and SMU94_RS08305) or SMU94_RS08305 or SMU94_RS08310.
- 5-Hydroxyisourate + Water <-> 5-Hydroxy-2-oxo-4-ureido-2,5-dihydro-1H-imidazole-5-carboxylate + proton in the cytosol. 5-Hydroxyisourate amidohydrolase, encoded by SMU94_RS03385 or WP_002263270.1.
- Adenosine + Water + proton -> Inosine + Ammonium in the cytosol. Adenosine Deaminase (EC 3.5.4.4), encoded by WP_002267283.1 or SMU94_RS03465.
- Inosine + hydrogenphosphate <-> Hypoxanthine + alpha-D-Ribose 1-phosphate in the cytosol. Purine-Nucleoside Phosphorylase (Inosine) (EC 2.4.2.1, 2.4.2.15), encoded by (SMU94_RS00700 or SMU94_RS00710) or (WP_002265629.1 or WP_032528412.1 or WP_002275683.1).
- Deoxyinosine + hydrogenphosphate <-> 2-Deoxy-D-ribose 1-phosphate + Hypoxanthine in the cytosol. Purine-Nucleoside Phosphorylase (Deoxyinosine) (EC 2.4.2.1, 2.4.2.4), encoded by (SMU94_RS00700 or SMU94_RS00710) or (WP_032528412.1 or WP_002265629.1 or WP_002275683.1).
- 2-deoxyadenosine + hydrogenphosphate <-> 2-Deoxy-D-ribose 1-phosphate + Adenine in the cytosol. Purine-Nucleoside Phosphorylase (Deoxyadenosine) (EC 2.4.2.1), encoded by (SMU94_RS00710 or SMU94_RS00700) or (WP_002265629.1 or WP_032528412.1 or WP_002275683.1).
- Deoxyguanosine + hydrogenphosphate <-> 2-Deoxy-D-ribose 1-phosphate + Guanine in the cytosol. Purine-Nucleoside Phosphorylase (Deoxyguanosine) (EC 2.4.2.1, 2.4.2.4), encoded by (SMU94_RS00700 or SMU94_RS00710) or (WP_002275683.1 or WP_032528412.1 or WP_002265629.1).
- Guanine + Water + proton -> Ammonium + Xanthine in the cytosol. Guanine Deaminase (EC 3.5.4.3), encoded by SMU94_RS03465 or WP_002267283.1.
- Water + Xanthine <-> 5-Ureido-4-imidazole carboxylate + proton in the cytosol. Xanthine hydrolysis, encoded by SMU94_RS03365.
- Diphosphate + Xanthosine 5-phosphate <-> 5-Phospho-alpha-D-ribose 1-diphosphate + Xanthine in the cytosol. Xanthine phosphoribosyltransferase, reversible (EC 2.4.2.22, 2.4.2.8), encoded by SMU94_RS00445 or hpt.
- Guanosine + hydrogenphosphate <-> Guanine + alpha-D-Ribose 1-phosphate in the cytosol. Purine-Nucleoside Phosphorylase (Guanosine) (EC 2.4.2.1, 2.4.2.15), encoded by (SMU94_RS00710 or SMU94_RS00700) or (WP_002275683.1 or WP_002265629.1 or WP_032528412.1).
- Nebularine + hydrogenphosphate <-> Purine + alpha-D-Ribose 1-phosphate in the cytosol. Purine nucleoside:orthophosphate ribosyltransferase, encoded by WP_032528412.1 or WP_002265629.1 or WP_002275683.1.
- hydrogenphosphate + Urate-3-ribonucleoside <-> alpha-D-Ribose 1-phosphate + Urate in the cytosol. Urate-3-ribonucleoside:orthophosphate D-ribosyltransferase, encoded by SMU94_RS06275 or WP_002294807.1.
- N-Formimidoylglycine <-> 4-Imidazolone + Water + proton in the cytosol. N-Formiminoglycine hydroxylase, encoded by SMU94_RS03365.
- Water + IMP -> Inosine + hydrogenphosphate in the cytosol. 5-Nucleotidase (IMP) (EC 3.1.3.5, 3.1.3.99), encoded by SMU94_RS03390.